Pathway: Other types of O-glycan biosynthesis - Plantactinospora sp. BC1
KEGG pathway plab00514
Organism: Plantactinospora sp. BC1 (Prokaryotes > Bacteria > Actinomycetota > Plantactinospora)
Projected from a reference pathway through KEGG orthologs, so not all of it need apply to this organism.
Class: Metabolism > Glycan biosynthesis and metabolism

[Reactions]
Dolichyl phosphate D-mannose + [Protein]-L-serine <=> Dolichyl phosphate + G13027 (R07620, EC 2.4.1.109). Catalysed by dolichyl-phosphate-mannose-protein mannosyltransferase: C6361_12175.
